Path2Models BMID000000140401: N-Glycan biosynthesis
Organism: Geobacter sp. (strain M18)
1 reaction and 2 genes.
The model assigns no subsystems; reactions are grouped by the KEGG pathway of their KEGG reaction, so a group may be only a fragment of its pathway. Arrows are two-way because the pipeline did not curate directions.

1. GDPmannose:dolichyl-phosphate O-beta-D-mannosyltransferase, EC 2.4.1.83
   H(+) + GDP-alpha-D-mannose + Dolichyl phosphate <-> Dolichyl phosphate D-mannose + GDP(2-)  (intracellular)
   Genes: GM18_1135 or GM18_2423

Genes: GM18_1135, GM18_2423